GintestinalisAssemblageADH (maureencarey/paradigm): Reactions with no subsystem
Organism: an organism or community that the file does not name
18 reactions and 5 genes.

1. Glutaredoxin reductase, EC 1.8.4.2
   Glutaredoxin (oxidized) + 2 Reduced glutathione -> Glutaredoxin (reduced) + Oxidized glutathione  (cytoplasm)
   Genes: DHA2_2013-t26_1-p1

2. Ceramide 1 hydroxylase  24C
   Ceramide 1 Sphinganinen C240 + H+ + NADPH + O2 -> Ceramide 2 Phytosphingosinen C240 + H2O + NADP+  (cytoplasm)
   Genes: DHA2_27747-t26_1-p1

3. NADH oxidase, EC 1.6.3.1, 1.6.3.3
   H+ + NADH + O2 -> Hydrogen peroxide + NAD+  (cytoplasm)
   Genes: DHA2_16125-t26_1-p1

4. Flavodoxin reductase (NADPH), EC 1.19.1.1
   Flavodoxin (oxidized) - obsolete + H+ + NADPH -> Flavodoxin (reduced) - obsolete + NADP+  (cytoplasm)
   Genes: DHA2_10450-t26_1-p1

5. Phosphatidylglycerol synthase (Saureus)
   0.02 CDPdiacylglycerol (Saureus) + Glycerol 3-phosphate -> CMP + H+ + 0.02 Phosphatidylglycerophosphate (Saureus)  (cytoplasm)
   Genes: DHA2_7259-t26_1-p1

6. Ceramide 1 hydroxylase  26C
   Ceramide 1 Sphinganinen C260 + H+ + NADPH + O2 -> Ceramide 2 Phytosphingosinen C260 + H2O + NADP+  (cytoplasm)
   Genes: DHA2_27747-t26_1-p1

7. protein aggregate reaction for biomass
   0.1364 L-Alanyl-tRNA(Ala) [cytoplasm] + 0.1349 L-Arginyl-tRNA(Arg) [cytoplasm] + 0.6245 L-Asparaginyl-tRNA(Asn) [cytoplasm] + 0.2994 L-Aspartyl-tRNA(Asp) [cytoplasm] + 0.0674 L-Cysteinyl-tRNA(Cys) [cytoplasm] + 0.1 N Formylmethionyl tRNA [cytosol] + 0.1353 L-Glutaminyl-tRNA(Gln) [cytoplasm] + 0.3505 L-Glutamyl-tRNA(Glu) [cytoplasm] + 0.1827 Glycyl-tRNA(Gly) [cytoplasm] + 0.1063 L-Histidyl-tRNA(His) [cytoplasm] + 0.3566 L-Isoleucyl-tRNA(Ile) [cytoplasm] + 0.3405 L-Leucyl-tRNA(Leu) [cytoplasm] + 0.5124 L-Lysine-tRNA (Lys) [cytoplasm] + 0.1019 L-Methionyl-tRNA (Met) [cytoplasm] + 0.1823 L-Phenylalanyl-tRNA(Phe) [cytoplasm] + 0.1085 L-Prolyl-tRNA(Pro) [cytoplasm] + 0.3055 L-Seryl-tRNA(Ser) [cytoplasm] + 0.2045 L-Threonyl-tRNA(Thr) [cytoplasm] + 0.02095 L-Tryptophanyl-tRNA(Trp) [cytoplasm] + 0.1379 L-Tyrosyl-tRNA(Tyr) [cytoplasm] + 0.203 L-Valyl-tRNA(Val) [cytoplasm] -> protein [cytosol]

8. dgl_prod4
   1 2 Diacyl sn glycerol ditetradec 7 enoyl n C141 -> diacyl - phosphatidylglycerol (total)  (cytosol)

9. lipid aggregate reaction for biomass
   diacyl - phosphatidylglycerol (total) -> lipid  (cytosol)

10. dgl_prod1
   diacylglycerols (total) -> diacyl - phosphatidylglycerol (total)  (cytosol)

11. dgl_prod7
   1 2 Diacyl sn glycerol dioctadecanoyl n C180 -> diacyl - phosphatidylglycerol (total)  (cytosol)

12. dgl_prod8
   1 2 Diacyl sn glycerol dioctadec 11 enoyl n C181 -> diacyl - phosphatidylglycerol (total)  (cytosol)

13. dgl_prod5
   1 2 Diacyl sn glycerol dihexadecanoyl n C160 -> diacyl - phosphatidylglycerol (total)  (cytosol)

14. dgl_prod2
   1 2 Diacyl sn glycerol didodecanoyl n C120 -> diacyl - phosphatidylglycerol (total)  (cytosol)

15. dgl_prod6
   1 2 Diacyl sn glycerol dihexadec 9 enoyl n C161 -> diacyl - phosphatidylglycerol (total)  (cytosol)

16. dgl_prod3
   1 2 Diacyl sn glycerol ditetradecanoyl n C140 -> diacyl - phosphatidylglycerol (total)  (cytosol)

17. Cysteine lyase (nadph)
   L-Cysteine + H+ + NADPH -> L-Alanine + Hydrogen sulfide + NADP+  (cytoplasm)

18. generic_biomass
   0.1364 L-Alanine [cytoplasm] + 0.1349 L-Arginine [cytoplasm] + 0.6245 L-Asparagine [cytoplasm] + 0.2994 L-Aspartate [cytoplasm] + 60.01 ATP [cytoplasm] + 0.0674 L-Cysteine [cytoplasm] + 0.1353 L-Glutamine [cytoplasm] + 0.3505 L-Glutamate [cytoplasm] + 0.1827 Glycine [cytoplasm] + 0.1063 L-Histidine [cytoplasm] + 0.3566 L-Isoleucine [cytoplasm] + 0.3405 L-Leucine [cytoplasm] + 0.5124 L-Lysine [cytoplasm] + 0.1019 L-Methionine [cytoplasm] + 0.1823 L-Phenylalanine [cytoplasm] + 0.1085 L-Proline [cytoplasm] + 0.3055 L-Serine [cytoplasm] + 0.2045 L-Threonine [cytoplasm] + 0.02095 L-Tryptophan [cytoplasm] + 0.1379 L-Tyrosine [cytoplasm] + 0.203 L-Valine [cytoplasm] -> 59.81 ADP [cytoplasm] + biomass [cytosol] + 59.81 H+ [cytoplasm] + 59.806 Phosphate [cytoplasm]

Genes: DHA2_2013-t26_1-p1, DHA2_27747-t26_1-p1, DHA2_16125-t26_1-p1, DHA2_10450-t26_1-p1, DHA2_7259-t26_1-p1